Arginine and proline metabolism in Mycoplasma verecundum ATCC 27862
Subsystem of EMBL GEMs Mycoplasma verecundum ATCC 27862, a genome-scale metabolic model of Mycoplasma verecundum ATCC 27862. It holds 3 reactions and 2 genes.
The model file names no subsystems; reactions are grouped by the subsystem or pathway that their identifiers have in BiGG, VMH, KEGG or MetaCyc, so a group may be only a fragment of its pathway.

1. Aminopeptidase (pro-gly) (AMPTASEPG)
   H2O + L-Prolinylglycine → Glycine + L-Proline  (cytosol)
   Genes: WP_078747006.1

2. Putrescine Transaminase (PTRCTA), EC 2.6.1.82
   2-Oxoglutarate + Putrescine → 4-Aminobutanal + L-Glutamate  (cytosol)

3. Aminobutyraldehyde dehydrogenase (ABUTD), EC 1.2.1.3
   4-Aminobutanal + H2O + NAD+ → 4-Aminobutanoate + 2 H+ + NADH  (cytosol)
   Genes: WP_078747234.1

Genes: WP_078747234.1, WP_078747006.1